Bifidobacterium dentium ATCC 27678 (cgj-tang/MAMBO_MCMC_run): Alanine and Aspartate Metabolism
Organism: Bifidobacterium dentium ATCC 27678
7 reactions and 15 genes.
The model file names no subsystems; reactions are grouped by the subsystem or pathway that their identifiers have in BiGG, VMH, KEGG or MetaCyc, so a group may be only a fragment of its pathway.

1. alanine racemase (ALAR), EC 5.1.1.1
   L-alanine <-> D-alanine  (cytosol)
   Genes: 6666666.58910.peg.65

2. D-alanine--D-alanine ligase (EC 6.3.2.4) (ALAALA)
   2 D-alanine + ATP -> ADP + D-Alanyl-D-alanine + H+ + phosphate  (cytosol)
   Genes: 6666666.58910.peg.450

3. argininosuccinate synthase, reversible (ARGSSr), EC 6.3.4.5
   L-aspartate(1-) + ATP + L-citrulline <-> AMP + N(omega)-(L-Arginino)succinate + H+ + Diphosphate  (cytosol)
   Genes: 6666666.58910.peg.1676

4. asparagine synthase (glutamine-hydrolysing) (ASNS1), EC 6.3.5.4
   L-aspartate(1-) + ATP + L-glutamine + H2O -> AMP + L-asparagine + L-glutamate(1-) + H+ + Diphosphate  (cytosol)
   Genes: 6666666.58910.peg.1460

5. L-Asparagine amidohydrolase Alanine and aspartate metabolism / Cyanoamino acid metabolism / Nitrogen metabolism EC:3.5.1.1 EC:3.5.1.38 (r0127)
   L-asparagine + H2O -> L-aspartate(1-) + Ammonium  (cytosol)
   Genes: 6666666.58910.peg.671

6. L-aspartase (ASPT), EC 4.3.1.1
   L-aspartate(1-) -> Fumarate + Ammonium  (cytosol)
   Genes: 6666666.58910.peg.425 or (6666666.58910.peg.501 and 6666666.58910.peg.502)

7. aspartate transaminase (ASPTA), EC 2.6.1.1
   2-Oxoglutarate + L-aspartate(1-) <-> L-glutamate(1-) + Oxaloacetate  (cytosol)
   Genes: 473819.7.peg.1242 or 473819.7.peg.1776 or 6666666.58910.peg.364 or 473819.7.peg.379 or 6666666.58910.peg.439 or 6666666.58910.peg.47 or 6666666.58910.peg.888